One subsystem of Model Exported from COBRA Toolbox (hongzhonglu/yeast_GEM_multi_omics_analysis), a genome-scale metabolic model of Saccharomyces cerevisiae S288C: 188 reactions and 91 genes.

1. ATPase, cytosolic
   ATP + H2O => ADP + H+ + phosphate  (cytoplasm)
   Genes: (PMP1 and PMP2 and PMA1) or (PMP1 and PMP2 and PMA2) or YND1

2. (R,R)-butanediol transport
   (R,R)-2,3-butanediol (s_0035) <=> (R,R)-2,3-butanediol (s_0036)  (cytoplasm)

3. 2-methylbutyl transport
   2-methylbutyl acetate (s_0172) => 2-methylbutyl acetate (s_0173)  (cytoplasm)

4. 5-formyltetrahydrofolic acid transport
   5-formyltetrahydrofolic acid (s_0320) <=> 5-formyltetrahydrofolic acid (s_0319)  (cytoplasm)

5. acetic ester transport
   ethyl acetate (s_0685) => ethyl acetate (s_0686)  (cytoplasm)

6. adenine transport
   adenine (s_0384) + H+ (s_0796) => adenine (s_0383) + H+ (s_0794)  (cytoplasm)
   Genes: FCY2 or FCY21 or FCY22

7. adenosine transport
   adenosine (s_0387) + H+ (s_0796) => adenosine (s_0386) + H+ (s_0794)  (cytoplasm)
   Genes: FUN26

8. ammonia transport
   ammonium (s_0420) <=> ammonium (s_0419)  (cytoplasm)
   Genes: ATO3 or MEP1 or MEP2 or MEP3

9. choline transport
   choline (s_0513) + H+ (s_0796) => choline (s_0512) + H+ (s_0794)  (cytoplasm)
   Genes: HNM1

10. cytidine transport
   cytidine (s_0544) + H+ (s_0796) => cytidine (s_0543) + H+ (s_0794)  (cytoplasm)
   Genes: FUN26

11. cytosine transport
   cytosine (s_0546) + H+ (s_0796) => cytosine (s_0545) + H+ (s_0794)  (cytoplasm)
   Genes: FCY2 or FCY21 or FCY22 or TPN1

12. ethanolamine transport
   ethanolamine (s_0684) <=> ethanolamine (s_0683)  (cytoplasm)
   Genes: HNM1

13. folic acid transport
   folate (s_0720) <=> folate (s_0719)  (cytoplasm)

14. glucose transport
   D-glucose (s_0565) => D-glucose (s_0563)  (cytoplasm)
   Genes: HXT15 or MPH2 or HXT7 or HXT6 or HXT3 or STL1 or HXT13 or HXT10 or HXT4 or HXT1 or HXT5 or HXT8 or HXT9 or HXT16 or MPH3 or GAL2 or HXT2 or HXT17 or HXT11 or CIN10

15. glutathione transport
   glutathione (s_0751) => glutathione (s_0750)  (cytoplasm)
   Genes: OPT1

16. glycerol transport via channel
   glycerol (s_0765) => glycerol (s_0766)  (cytoplasm)
   Genes: AQY3 or FPS1

17. guanine transport
   guanine (s_0788) + H+ (s_0796) <=> guanine (s_0787) + H+ (s_0794)  (cytoplasm)
   Genes: FCY2 or FCY21 or FCY22

18. inositol transport
   H+ (s_0796) + myo-inositol (s_1154) => H+ (s_0794) + myo-inositol (s_1153)  (cytoplasm)
   Genes: ITR1 or ITR2

19. iron (II) transport
   iron(2+) (s_0925) => iron(2+) (s_0924)  (cytoplasm)
   Genes: FET4 or FET3

20. isoamyl acetate transport
   isoamyl acetate (s_0927) => isoamyl acetate (s_0928)  (cytoplasm)

21. isobutyl acetate transport
   isobutyl acetate (s_0935) => isobutyl acetate (s_0936)  (cytoplasm)

22. L-arganine transport
   H+ (s_0796) + L-arginine (s_0966) <=> H+ (s_0794) + L-arginine (s_0965)  (cytoplasm)
   Genes: CAN1 or GAP1 or ALP1

23. L-asparagine transport
   H+ (s_0796) + L-asparagine (s_0970) <=> H+ (s_0794) + L-asparagine (s_0969)  (cytoplasm)
   Genes: AGP1 or GNP1 or GAP1 or DIP5

24. L-carnitine transport
   (R)-carnitine (s_0022) <=> (R)-carnitine (s_0021)  (cytoplasm)
   Genes: AGP2

25. L-cystine transport
   H+ (s_0796) + L-cysteine (s_0982) <=> H+ (s_0794) + L-cysteine (s_0981)  (cytoplasm)
   Genes: BAP2 or TAT1 or AGP1 or BAP3 or GNP1 or GAP1 or TAT2

26. L-glutamine transport
   H+ (s_0796) + L-glutamine (s_1000) <=> H+ (s_0794) + L-glutamine (s_0999)  (cytoplasm)
   Genes: AGP1 or GNP1 or GAP1 or DIP5

27. L-histidine transport
   H+ (s_0796) + L-histidine (s_1007) <=> H+ (s_0794) + L-histidine (s_1006)  (cytoplasm)
   Genes: TAT1 or HIP1 or GAP1

28. L-leucine transport
   H+ (s_0796) + L-leucine (s_1022) <=> H+ (s_0794) + L-leucine (s_1021)  (cytoplasm)
   Genes: BAP2 or TAT1 or AGP1 or BAP3 or GNP1 or GAP1

29. L-lysine transport
   H+ (s_0796) + L-lysine (s_1026) <=> H+ (s_0794) + L-lysine (s_1025)  (cytoplasm)
   Genes: GAP1 or LYP1

30. L-methionine transport
   H+ (s_0796) + L-methionine (s_1030) <=> H+ (s_0794) + L-methionine (s_1029)  (cytoplasm)
   Genes: BAP2 or AGP1 or BAP3 or GNP1 or MUP1 or MUP3 or GAP1

31. L-serine transport
   H+ (s_0796) + L-serine (s_1041) <=> H+ (s_0794) + L-serine (s_1039)  (cytoplasm)
   Genes: AGP1 or GNP1 or AGP3 or GAP1 or DIP5 or TMS1

32. L-threonine transport
   H+ (s_0796) + L-threonine (s_1046) <=> H+ (s_0794) + L-threonine (s_1045)  (cytoplasm)
   Genes: AGP1 or GNP1 or GAP1

33. nicotinate transport
   nicotinate (s_1220) <=> nicotinate (s_1219)  (cytoplasm)
   Genes: TNA1

34. phenethyl acetate transport
   phenethyl acetate (s_1316) => phenethyl acetate (s_1317)  (cytoplasm)

35. phosphate transport
   H+ (s_0796) + phosphate (s_1324) <=> H+ (s_0794) + phosphate (s_1322)  (cytoplasm)
   Genes: PHO89 or PHO87 or PHO90 or PHO84 or PHO91

36. potassium transport
   H+ (s_0796) + potassium (s_1374) <=> H+ (s_0794) + potassium (s_1373)  (cytoplasm)
   Genes: NHX1 or TRK1

37. putrescine transport
   H+ (s_0794) + putrescine (s_1390) <=> H+ (s_0796) + putrescine (s_1389)  (cytoplasm)
   Genes: TPO1 or TPO4

38. S-methylmethionine permease
   H+ (s_0796) + S-methyl-L-methionine (s_1425) => H+ (s_0794) + S-methyl-L-methionine (s_1424)  (cytoplasm)
   Genes: MMP1

39. sodium proton antiporter
   H+ (s_0796) + sodium (s_1437) <=> H+ (s_0794) + sodium (s_1438)  (cytoplasm)
   Genes: NHX1 or NHA1

40. spermidine transport
   H+ (s_0794) + spermidine (s_1440) <=> H+ (s_0796) + spermidine (s_1439)  (cytoplasm)
   Genes: AGP2 or DUR3 or GAP1 or TPO1 or TPO4 or SAM3

41. spermine transport
   H+ (s_0794) + spermine (s_1443) <=> H+ (s_0796) + spermine (s_1442)  (cytoplasm)
   Genes: TPO2 or TPO1 or TPO4 or TPO3

42. sulfate uniport
   sulphate (s_1468) => sulphate (s_1467)  (cytoplasm)
   Genes: SUL1 or SUL2

43. taurine transport
   taurine (s_1471) <=> taurine (s_1472)  (cytoplasm)

44. thiamine transport
   H+ (s_0796) + thiamine (s_1490) => H+ (s_0794) + thiamine (s_1489)  (cytoplasm)
   Genes: THI7 or NRT1 or THI72
   Note: MetaNetX ID curated (PR #220)

45. uridine transport
   H+ (s_0796) + uridine (s_1557) => H+ (s_0794) + uridine (s_1556)  (cytoplasm)
   Genes: FUI1

46. water diffusion
   H2O (s_0805) <=> H2O (s_0803)  (cytoplasm)
   Genes: AQY2 or AQY1

47. 2-isopropylmalate transport
   2-isopropylmalate (s_0162) <=> 2-isopropylmalate (s_0163)  (cytoplasm)

48. 2-methyl-1-butanol transport
   2-methylbutanol (s_0169) <=> 2-methylbutanol (s_0170)  (cytoplasm)

49. 2-methylbutanal transport
   2-methylbutanal (s_0166) <=> 2-methylbutanal (s_0167)  (cytoplasm)

50. 2-methylpropanal transport
   isobutyraldehyde (s_0937) <=> isobutyraldehyde (s_0938)  (cytoplasm)

51. 2-phenylethanol transport
   2-phenylethanol (s_0186) <=> 2-phenylethanol (s_0185)  (cytoplasm)

52. 3-methyl-oxopentanoate trasport
   (S)-3-methyl-2-oxopentanoate (s_0058) <=> (S)-3-methyl-2-oxopentanoate (s_0056)  (cytoplasm)

53. 3-methylbutanal transport
   3-methylbutanal (s_0234) <=> 3-methylbutanal (s_0235)  (cytoplasm)
   Note: MetaNetX ID curated (PR #220)

54. 4-aminobenzoate transport
   4-aminobenzoate (s_0271) <=> 4-aminobenzoate (s_0272)  (cytoplasm)

55. 7,8-diaminononanoate transport
   7,8-diaminononanoate (s_0342) <=> 7,8-diaminononanoate (s_0341)  (cytoplasm)

56. acetaldehyde transport
   acetaldehyde (s_0360) <=> acetaldehyde (s_0359)  (cytoplasm)

57. citrate transport
   citrate (s_0523) <=> citrate (s_0522)  (cytoplasm)

58. CO2 transport
   CO2 (s_0456) <=> CO2 (s_0458)  (cytoplasm)

59. D-glucosamine 6-phosphate uniport
   alpha-D-glucosamine 6-phosphate (s_0413) <=> alpha-D-glucosamine 6-phosphate (s_0412)  (cytoplasm)

60. deoxyadenosine transport
   2'-deoxyadenosine (s_0133) => 2'-deoxyadenosine (s_0132)  (cytoplasm)

61. deoxycytidine transport
   deoxycytidine (s_0611) => deoxycytidine (s_0610)  (cytoplasm)

62. deoxyguanosine transport
   2'-deoxyguanosine (s_0135) => 2'-deoxyguanosine (s_0134)  (cytoplasm)

63. deoxyinosine transport
   2'-deoxyinosine (s_0137) => 2'-deoxyinosine (s_0136)  (cytoplasm)

64. deoxyuridine transport
   2'-deoxyuridine (s_0139) => 2'-deoxyuridine (s_0138)  (cytoplasm)
   Genes: FUI1

65. dTTP uniport
   dTTP (s_0651) <=> dTTP (s_0650)  (cytoplasm)

66. ethanol transport
   ethanol (s_0680) <=> ethanol (s_0681)  (cytoplasm)

67. myristate (n-C14:0) transport
   myristate (s_1163) <=> myristate (s_1161)  (cytoplasm)

68. formate transport
   fumarate (s_0726) <=> fumarate (s_0725)  (cytoplasm)

69. glycoaldehyde transport
   glycolaldehyde (s_0776) <=> glycolaldehyde (s_0775)  (cytoplasm)

70. guanosine transport
   guanosine (s_0791) => guanosine (s_0790)  (cytoplasm)

71. H+ diffusion
   H+ (s_0796) => H+ (s_0794)  (cytoplasm)

72. hypoxanthine transport
   hypoxanthine (s_0844) <=> hypoxanthine (s_0843)  (cytoplasm)

73. indole-3-acetaldehyde transport
   indol-3-ylacetaldehyde (s_0850) <=> indol-3-ylacetaldehyde (s_0851)  (cytoplasm)

74. inosine transport
   inosine (s_0857) => inosine (s_0856)  (cytoplasm)

75. isoamyl alcohol transport
   isoamylol (s_0929) <=> isoamylol (s_0930)  (cytoplasm)

76. isobutyl alcohol transport
   isobutanol (s_0932) <=> isobutanol (s_0933)  (cytoplasm)

77. L-arabinitol transport
   L-arabinitol (s_0962) <=> L-arabinitol (s_0961)  (cytoplasm)

78. L-homoserine transport
   L-homoserine (s_1015) <=> L-homoserine (s_1014)  (cytoplasm)

79. L-malate transport
   (S)-malate (s_0067) <=> (S)-malate (s_0066)  (cytoplasm)

80. alpha-ketoglutarate/malate transporter
   (S)-malate (s_0067) + 2-oxoglutarate (s_0180) <=> (S)-malate (s_0066) + 2-oxoglutarate (s_0181)  (cytoplasm)

81. 2-oxoglutarate transport
   2-oxoglutarate (s_0181) <=> 2-oxoglutarate (s_0180)  (cytoplasm)

82. NMN transport
   NMN (s_1225) => NMN (s_1224)  (cytoplasm)

83. O2 transport
   oxygen (s_1277) <=> oxygen (s_1275)  (cytoplasm)

84. oxaloacetate transport
   oxaloacetate (s_1271) <=> oxaloacetate (s_1272)  (cytoplasm)

85. oxidized glutathione uniport
   glutathione disulfide (s_0755) => glutathione disulfide (s_0754)  (cytoplasm)
   Genes: OPT1

86. PAP uniport
   adenosine 3',5'-bismonophosphate (s_0391) <=> adenosine 3',5'-bismonophosphate (s_0390)  (cytoplasm)

87. phenylacetaldehyde transport
   phenylacetaldehyde (s_1318) <=> phenylacetaldehyde (s_1319)  (cytoplasm)

88. succinate transport
   succinate (s_1459) <=> succinate (s_1458)  (cytoplasm)

89. thymidine transport
   thymidine (s_1494) <=> thymidine (s_1493)  (cytoplasm)

90. tryptophol transport
   tryptophol (s_1529) <=> tryptophol (s_1530)  (cytoplasm)

91. xanthine transport
   9H-xanthine (s_0358) <=> 9H-xanthine (s_0357)  (cytoplasm)

92. xanthosine transport
   xanthosine (s_1564) => xanthosine (s_1563)  (cytoplasm)

93. xylitol transport
   xylitol (s_1567) <=> xylitol (s_1566)  (cytoplasm)
   Genes: HXT15 or FPS1

94. 14-demethyllanosterol transport
   14-demethyllanosterol (s_2766) <=> 14-demethyllanosterol (s_0122)  (cytoplasm)

95. ergosta-5,7,22,24(28)-tetraen-3beta-ol transport
   ergosta-5,7,22,24(28)-tetraen-3beta-ol (s_2768) <=> ergosta-5,7,22,24(28)-tetraen-3beta-ol (s_0662)  (cytoplasm)

96. octanoate (n-C8:0) transport
   octanoate (s_1250) <=> octanoate (s_1248)  (cytoplasm)

97. decanoate (n-C10:0) transport
   decanoate (s_0597) <=> decanoate (s_0595)  (cytoplasm)

98. P-type cation-transporting ATPase (EC 3.6.3.3) (Cadmium resistance protein 2) (Cadmium-translocating P-type ATPase) (Cd(2+)-exporting ATPase)
   ATP + H2O + cadmium(2+) => ADP + H+ + phosphate + cadmium(2+)  (cytoplasm)
   Genes: PCA1
   Note: added after new annotation (PR #142)

99. Broad-range acid phosphatase DET1 (EC 3.1.3.-) (Decreased ergosterol transport protein 1)
   ATP + H2O + sterols <=> ADP + H+ + phosphate + sterols  (cytoplasm)
   Genes: DET1 or YOL075C
   Note: added after new annotation (PR #142)

100. glycerol 2-phosphate(2-) transport
   glycerol 2-phosphate(2-) (s_4063) <=> glycerol 2-phosphate(2-) (s_4062)  (cytoplasm)

101. L-Threonine phosphate transport in via proton symport
   H+ (s_0796) + O-phospho-L-threonine (s_4065) <=> H+ (s_0794) + O-phospho-L-threonine (s_4064)  (cytoplasm)

102. Guanosine transport via proton symport
   H+ (s_0796) + guanosine 2'-monophosphate (s_4067) <=> H+ (s_0794) + guanosine 2'-monophosphate (s_4066)  (cytoplasm)
   Note: added after the Biolog update (PR #149); guanosine 2'-monophosphate_P Source

103. Guanosine transport via proton symport(for 3'-GMP)
   H+ (s_0796) + 3'-GMP (s_4069) <=> H+ (s_0794) + 3'-GMP (s_4068)  (cytoplasm)
   Note: added after the Biolog update (PR #149); 3'-GMP_P Source

104. 2-Phosphoglycolate transport in/out via proton symport
   H+ (s_0796) + 2-phosphoglycolate (s_4070) <=> H+ (s_0794) + 2-phosphoglycolate (s_4071)  (cytoplasm)

105. cysteamine S-phosphate transport via proton symport
   cysteamine S-phosphate (s_4075) <=> cysteamine S-phosphate (s_4072)  (cytoplasm)
   Note: added after the Biolog update (PR #149); cysteamine S-phosphate_P Source

106. 2-aminobutyrate transport
   H+ (s_0796) + 2-aminobutanoate (s_4080) <=> H+ (s_0794) + 2-aminobutanoate (s_4079)  (cytoplasm)
   Note: added after the Biolog update (PR #149); 2-aminobutanoate_N Source

107. Uridine 2'-phosphate transport in via proton symport
   H+ (s_0796) + uridine 2'-phosphate (s_4082) <=> H+ (s_0794) + uridine 2'-phosphate (s_4081)  (cytoplasm)

108. 3'-UMP transport in via proton symport
   H+ (s_0796) + 3'-UMP (s_4084) <=> H+ (s_0794) + 3'-UMP (s_4083)  (cytoplasm)

109. N-phosphocreatine transport
   H+ (s_0796) + N-phosphocreatine (s_4090) <=> H+ (s_0794) + N-phosphocreatine (s_4088)  (cytoplasm)
   Note: added after the Biolog update (PR #149); N-phosphocreatine_P Source

110. creatinine transport
   H+ (s_0796) + creatinine (s_4091) <=> H+ (s_0794) + creatinine (s_4089)  (cytoplasm)
   Note: added after the Biolog update (PR #149); N-phosphocreatine_P Source

111. L-arginine phosphate transport in/out via proton symport
   H+ (s_0796) + N(omega)-phospho-L-arginine (s_4093) <=> H+ (s_0794) + N(omega)-phospho-L-arginine (s_4092)  (cytoplasm)

112. Tripolyphosphate transport in via proton symport
   H+ (s_0796) + triphosphate (s_4099) <=> H+ (s_0794) + triphosphate (s_4098)  (cytoplasm)

113. Cytidine- 2'- Monophosphate transport in via proton symport
   H+ (s_0796) + cytidine 2'-phosphate (s_4101) <=> H+ (s_0794) + cytidine 2'-phosphate (s_4100)  (cytoplasm)

114. 2',3'-Cyclic UMP transport in via proton symport
   H+ (s_0796) + 2',3'-cyclic UMP (s_4103) <=> H+ (s_0794) + 2',3'-cyclic UMP (s_4102)  (cytoplasm)

115. 3-Sulfino-L-alanine transport via proton antiport
   H+ (s_0796) + 3-sulfino-L-alanine (s_4105) <=> H+ (s_0794) + 3-sulfino-L-alanine (s_4104)  (cytoplasm)

116. 3AMP transport via diffusion (extracellular to periplasm)
   3'-AMP (s_4107) <=> 3'-AMP (s_4106)  (cytoplasm)

117. Palatinose transport in via proton symport
   H+ (s_0796) + 6-O-alpha-D-glucopyranosyl-D-fructofuranose (s_4109) <=> H+ (s_0794) + 6-O-alpha-D-glucopyranosyl-D-fructofuranose (s_4108)  (cytoplasm)

118. Acetylcysteine transport via proton symport
   H+ (s_0796) + N-acetyl-L-cysteine (s_4111) <=> H+ (s_0794) + N-acetyl-L-cysteine (s_4110)  (cytoplasm)

119. etrathionate transport via diffusion
   tetrathionate (s_4114) <=> tetrathionate (s_4112)  (cytoplasm)

120. 5-Dehydro-D-gluconate transport via proton symport
   H+ (s_0796) + 5-dehydro-D-gluconate (s_4118) <=> H+ (s_0794) + 5-dehydro-D-gluconate (s_4117)  (cytoplasm)

121. 2',3'-Cyclic CMP transport in via proton symport
   H+ (s_0796) + 2',3'-cyclic CMP (s_4127) <=> H+ (s_0794) + 2',3'-cyclic CMP (s_4126)  (cytoplasm)

122. Methanol diffusion
   methanol (s_4123) => methanol (s_4124)  (cytoplasm)

123. alpha-Methyl-D-glucoside transport via proton symport
   H+ (s_0796) + methyl alpha-D-glucopyranoside (s_4125) <=> H+ (s_0794) + methyl alpha-D-glucopyranoside (s_4122)  (cytoplasm)

124. glycerol 1-phosphate transport
   glycerol 1-phosphate (s_4049) <=> glycerol 1-phosphate (s_4048)  (cytoplasm)
   Note: added after the Biolog update (PR #149); glycerol 1-phosphate_P Source

125. D-O-Phosphoserine transport in/out via proton symport
   H+ (s_0796) + O-phosphonatooxy-D-serine(2-) (s_4078) <=> H+ (s_0794) + O-phosphonatooxy-D-serine(2-) (s_4077)  (cytoplasm)

126. L-Cysteate transport via proton symport
   H+ (s_0796) + L-cysteate (s_4139) <=> H+ (s_0794) + L-cysteate (s_4138)  (cytoplasm)

127. 2-Hydroxyethanesulfonate transport via proton symport
   H+ (s_0796) + 2-hydroxyethane-1-sulfonate (s_4116) <=> H+ (s_0794) + 2-hydroxyethane-1-sulfonate (s_4115)  (cytoplasm)

128. 3-Oxalomalate transport via proton symport
   H+ (s_0796) + 3-oxalomalate(3-) (s_4137) <=> H+ (s_0794) + 3-oxalomalate(3-) (s_4136)  (cytoplasm)

129. N-Acetylmethionine transport via proton symport
   H+ (s_0796) + N(alpha)-acetyl-L-methionine (s_4135) <=> H+ (s_0794) + N(alpha)-acetyl-L-methionine (s_4134)  (cytoplasm)

130. Phosphotyrosine transport via proton symport
   H+ (s_0796) + O(4)-phospho-L-tyrosine (s_4097) <=> H+ (s_0794) + O(4)-phospho-L-tyrosine (s_4096)  (cytoplasm)

131. thymidine 3-monophosphate transport
   thymidine 3'-monophosphate (s_4045) <=> thymidine 3'-monophosphate (s_4044)  (cytoplasm)
   Note: added after the Biolog update (PR #149); thymidine 3'-monophosphate_P Source

132. thymidine 5-monophosphate transport
   thymidine 5'-monophosphate (s_4047) <=> thymidine 5'-monophosphate (s_4046)  (cytoplasm)
   Note: added after the Biolog update (PR #149); thymidine 5'-monophosphate_P Source

133. 23cGMP transport via diffusion (extracellular to periplasm)
   2',3'-cyclic GMP (s_4095) <=> 2',3'-cyclic GMP (s_4094)  (cytoplasm)

134. D-Glycerate 2-phosphate transport in/out via proton symport
   H+ (s_0796) + 2-phospho-D-glyceric acid (s_4141) <=> 2-phospho-D-glyceric acid (s_0188) + H+ (s_0794)  (cytoplasm)

135. 3-Phospho-D-glycerate transport in/out via proton symport
   H+ (s_0796) + 3-phosphonato-D-glycerate(3-) (s_4142) <=> 3-phosphonato-D-glycerate(3-) (s_0260) + H+ (s_0794)  (cytoplasm)

136. D-glucose 1-phosphate transport via diffusion
   D-glucose 1-phosphate (s_4145) <=> D-glucose 1-phosphate (s_0567)  (cytoplasm)

137. carbamoyl phosphate nuclear transport via diffusion
   carbamoyl phosphate (s_4146) <=> carbamoyl phosphate (s_0455)  (cytoplasm)

138. O-Phospho-L-serine transport in via proton symport
   H+ (s_0796) + 3-phospho-serine (s_4147) <=> 3-phospho-serine (s_0259) + H+ (s_0794)  (cytoplasm)

139. GMP transport via proton symport
   H+ (s_0796) + GMP (s_4148) <=> GMP (s_0782) + H+ (s_0794)  (cytoplasm)

140. myo-inositol phosphate transport via diffusion (extracellular to periplasm)
   myo-inositol hexakisphosphate (s_4149) <=> myo-inositol hexakisphosphate (s_1158)  (cytoplasm)

141. D-glucose 6-phosphate transport
   D-glucose 6-phosphate (s_4150) <=> D-glucose 6-phosphate (s_0568)  (cytoplasm)

142. UMP transport
   UMP (s_4151) <=> UMP (s_1545)  (cytoplasm)

143. Phosphoenolpyruvate transport in via proton symport
   H+ (s_0796) + phosphoenolpyruvate (s_4152) <=> H+ (s_0794) + phosphoenolpyruvate (s_1360)  (cytoplasm)

144. Mannose 6-phosphate transport via diffusion (extracellular to periplasm)
   D-mannose 6-phosphate (s_4153) <=> D-mannose 6-phosphate (s_0574)  (cytoplasm)

145. 6-Phospho-D-gluconate transport in/out via proton symport
   H+ (s_0796) + 6-phospho-D-gluconate (s_4155) <=> 6-phospho-D-gluconate (s_0340) + H+ (s_0794)  (cytoplasm)

146. MAN1P transport in/out via proton symport
   H+ (s_0796) + D-mannose 1-phosphate (s_4156) <=> D-mannose 1-phosphate (s_0573) + H+ (s_0794)  (cytoplasm)

147. Pyrophosphate transport in via proton symport
   2 H+ (s_0796) + diphosphate (s_4157) <=> diphosphate (s_0633) + 2 H+ (s_0794)  (cytoplasm)

148. Choline phosphate intracellular transport
   choline phosphate (s_4158) <=> choline phosphate (s_0514)  (cytoplasm)
   Note: added after the Biolog update (PR #149); choline phosphate_P Source

149. thiosulfate transport
   thiosulfate (s_4159) <=> thiosulfate (s_4113)  (cytoplasm)

150. AMP transport in/out via proton symport
   H+ (s_0796) + AMP (s_4160) <=> AMP (s_0423) + H+ (s_0794)  (cytoplasm)

151. 23cAMP transport via diffusion (extracellular to periplasm)
   2',3'-cyclic AMP (s_4161) <=> 2',3'-cyclic AMP (s_0131)  (cytoplasm)

152. Adenosine- 2'-Monophosphate transport in via proton symport
   H+ (s_0796) + adenosine 2'-phosphate (s_4162) <=> adenosine 2'-phosphate (s_0389) + H+ (s_0794)  (cytoplasm)

153. CMP transport in/out via proton symport
   H+ (s_0796) + CMP (s_4163) <=> CMP (s_0526) + H+ (s_0794)  (cytoplasm)

154. D-glucosamine transport via diffusion (extracellular to periplasm)
   D-Glucosamine (s_4164) <=> D-Glucosamine (s_3953)  (cytoplasm)

155. Dihydroxyacetone transport via facilitated diffusion
   glycerone (s_4167) <=> glycerone (s_0771)  (cytoplasm)

156. N-acetyl-L-glutamate transport
   N-acetyl-L-glutamate (s_4172) <=> N-acetyl-L-glutamate (s_4173)  (cytoplasm)
   Note: added after the Biolog update (PR #149); N-acetyl-L-glutamate_N Source

157. Lipoamide transport via proton symport
   H+ (s_0796) + lipoamide (s_4174) <=> H+ (s_0794) + lipoamide (s_4175)  (cytoplasm)

158. L-methionine S-oxide transport via diffusion (extracellular)
   L-Methionine S-oxide (s_4176) <=> L-Methionine S-oxide (s_3837)  (cytoplasm)

159. Cysteamine transport via proton antiport
   H+ (s_0796) + cysteamine (s_4074) <=> H+ (s_0794) + cysteamine (s_4073)  (cytoplasm)

160. Ca(2+) transport
   H+ (s_0796) + Ca(2+) (s_4199) <=> H+ (s_0794) + Ca(2+) (s_3880)  (cytoplasm)
   Genes: SMF1
   Note: added for BiomassUpdate (PR #174)

161. chloride transport
   chloride (s_4200) <=> chloride (s_3778)  (cytoplasm)
   Genes: BOR1
   Note: added for BiomassUpdate (PR #174)

162. Cu2(+) transport
   H+ (s_0796) + Cu2(+) (s_4201) <=> H+ (s_0794) + Cu2(+) (s_4019)  (cytoplasm)
   Genes: SMF1
   Note: added for BiomassUpdate (PR #174)

163. Mn(2+) transport
   H+ (s_0796) + Mn(2+) (s_4202) <=> H+ (s_0794) + Mn(2+) (s_3801)  (cytoplasm)
   Genes: ALR1
   Note: added for BiomassUpdate (PR #174)

164. Zn(2+) transport
   H+ (s_0796) + Zn(2+) (s_4203) <=> H+ (s_0794) + Zn(2+) (s_3822)  (cytoplasm)
   Genes: ZRT1 or ZRT2
   Note: added for BiomassUpdate (PR #174)

165. Mg(2+) transport
   H+ (s_0796) + Mg(2+) (s_4204) <=> H+ (s_0794) + Mg(2+) (s_4013)  (cytoplasm)
   Genes: HIP1 or ALR1
   Note: added for BiomassUpdate (PR #174)

166. ethyl hexanoate transport
   ethyl hexanoate (s_4221) <=> ethyl hexanoate (s_4226)  (cytoplasm)
   Note: added for FA ester pathways (PR #190)

167. ethyl octanoate transport
   ethyl octanoate (s_4222) <=> ethyl octanoate (s_4227)  (cytoplasm)
   Note: added for FA ester pathways (PR #190)

168. ethyl butanoate transport
   ethyl butanoate (s_4223) <=> ethyl butanoate (s_4228)  (cytoplasm)
   Note: added for FA ester pathways (PR #190)

169. hexyl acetate transport
   hexyl acetate (s_4224) => hexyl acetate (s_4229)  (cytoplasm)
   Note: added for FA ester pathways (PR #190)

170. ethyl decanoate transport
   ethyl decanoate (s_4225) => ethyl decanoate (s_4230)  (cytoplasm)
   Note: added for FA ester pathways (PR #190)

171. propanal transport, cytosol
   propanal (s_4232) <=> propanal (s_4236)  (cytoplasm)
   Note: added for FA ester pathways (PR #190)

172. 1-propyl alcohol transport, cytosol
   propanol (s_4233) <=> propanol (s_4237)  (cytoplasm)
   Note: added for FA ester pathways (PR #190)

173. methional transport, cytosol
   methional (s_4238) <=> methional (s_4242)  (cytoplasm)
   Note: added for FA ester pathways (PR #190)

174. methionol transport, cytosol
   methionol (s_4239) <=> methionol (s_4243)  (cytoplasm)
   Note: added for FA ester pathways (PR #190)

175. (4-hydroxyphenyl)acetaldehyde transport, cytosol
   (4-hydroxyphenyl)acetaldehyde (s_4244) <=> (4-hydroxyphenyl)acetaldehyde (s_4248)  (cytoplasm)
   Note: added for FA ester pathways (PR #190)

176. tyrosol transport, cytosol
   tyrosol (s_4245) <=> tyrosol (s_4249)  (cytoplasm)
   Note: added for FA ester pathways (PR #190)

177. tyrosyl acetate transport
   tyrosyl acetate (s_4254) => tyrosyl acetate (s_4255)  (cytoplasm)
   Note: added for FA ester pathways (PR #190)

178. methionyl acetate transport
   methionyl acetate (s_4256) => methionyl acetate (s_4257)  (cytoplasm)
   Note: added for FA ester pathways (PR #190)

179. propyl acetate transport
   propyl acetate (s_4258) => propyl acetate (s_4259)  (cytoplasm)
   Note: added for FA ester pathways (PR #190)

180. ethyl-(2S)-lactate transport
   ethyl (2S)-lactate (s_4271) <=> ethyl (2S)-lactate (s_4270)  (cytoplasm)
   Note: Volatile esters and polyphosphate curation (PR #337)

181. ethyl-(2R)-lactate transport
   ethyl (2R)-lactate (s_4273) <=> ethyl (2R)-lactate (s_4272)  (cytoplasm)
   Note: Volatile esters and polyphosphate curation (PR #337)

182. diethyl-succinate transport
   diethyl succinate (s_4274) <=> diethyl succinate (s_4275)  (cytoplasm)
   Note: Volatile esters and polyphosphate curation (PR #337)

183. monoethyl-succinate transport
   monoethyl succinate (s_4276) <=> monoethyl succinate (s_4277)  (cytoplasm)
   Note: Volatile esters and polyphosphate curation (PR #337)

184. ethyl-benzoate transport
   ethyl benzoate (s_4278) <=> ethyl benzoate (s_4279)  (cytoplasm)
   Note: Volatile esters and polyphosphate curation (PR #337)

185. ethyl-pyruvate transport
   ethyl pyruvate (s_4280) <=> ethyl pyruvate (s_4281)  (cytoplasm)
   Note: Volatile esters and polyphosphate curation (PR #337)

186. benzyl-acetate transport
   benzyl acetate (s_4288) <=> benzyl acetate (s_4289)  (cytoplasm)
   Note: Volatile esters and polyphosphate curation (PR #337)

187. ethyl-isobutyrate transport
   ethyl isobutyrate (s_4286) <=> ethyl isobutyrate (s_4287)  (cytoplasm)
   Note: Volatile esters and polyphosphate curation (PR #337)

188. ethyl-2-methylbutyrate transport
   ethyl 2-methylbutyrate (s_4283) <=> ethyl 2-methylbutyrate (s_4284)  (cytoplasm)
   Note: Volatile esters and polyphosphate curation (PR #337)

Genes: PMP1, PMP2, PMA1, PMA2, YND1, FCY2, FCY21, FCY22, FUN26, ATO3, MEP1, MEP2, MEP3, HNM1, TPN1, HXT15, MPH2, HXT7, HXT6, HXT3, STL1, HXT13, HXT10, HXT4, HXT1, HXT5, HXT8, HXT9, HXT16, MPH3, GAL2, HXT2, HXT17, HXT11, CIN10, OPT1, AQY3, FPS1, ITR1, ITR2, FET4, FET3, CAN1, GAP1, ALP1, AGP1, GNP1, DIP5, AGP2, BAP2, TAT1, BAP3, TAT2, HIP1, LYP1, MUP1, MUP3, AGP3, TMS1, TNA1, PHO89, PHO87, PHO90, PHO84, PHO91, NHX1, TRK1, TPO1, TPO4, MMP1, NHA1, DUR3, SAM3, TPO2, TPO3, SUL1, SUL2, THI7, NRT1, THI72, FUI1, AQY2, AQY1, PCA1, DET1, YOL075C, SMF1, BOR1, ALR1, ZRT1, ZRT2

Subsystem: Transport [c, e]